Methane metabolism - Marivivens sp. LCG002
KEGG pathway malc00680
Organism: Marivivens sp. LCG002 (Prokaryotes > Bacteria > Alphaproteobacteria > Marivivens)
The steps and any description are KEGG's general ones. This genome's genes are matched to them by orthology.
Class: Metabolism > Energy metabolism

Methane is metabolized principally by methanotrophs and methanogens in the global carbon cycle. Methanotrophs consume methane as the only source of carbon, while methanogens produce methane as a metabolic byproduct. Methylotrophs, which are microorganisms that can obtain energy for growth by oxidizing one-carbon compounds, such as methanol and methane, are situated between methanotrophs and methanogens. Methanogens can obtain energy for growth by converting a limited number of substrates to methane under anaerobic conditions. Three types of methanogenic pathways are known: CO2 to methane, methanol to methane, and acetate to methane. Methanogens use 2-mercaptoethanesulfonate (CoM; coenzyme M) as the terminal methyl carrier in methanogenesis and have four enzymes for CoM biosynthesis. Coenzyme B-Coenzyme M heterodisulfide reductase (Hdr), requiring for the final reaction steps of methanogenic pathway, is divided into two types: cytoplasmic HdrABC in most methanogens and membrane-bound HdrED in Methanosarcina species. In methanotrophs and methyltrophs methane is oxidized to form formaldehyde, which is at the diverging point for further oxidation to CO2 for energy source and assimilation for biosynthesis. There are three pathways that convert formaldehyde to C2 or C3 compounds: serine pathway, ribulose monophosphate pathway, and xylulose monophosphate pathway. The first two pathways are found in prokaryotes and the third is found in yeast. As a special case of methylotrophs, various amines can be used as carbon sources in trimethylamine metabolism.

## Serine biosynthesis, glycerate-3P => serine (module M00020, complete in this genome)
1) 3-Phospho-D-glycerate => 3-Phosphonooxypyruvate. 3-Phospho-D-glycerate + NAD+ <=> 3-Phosphonooxypyruvate + NADH + H+ (R01513, EC 1.1.1.95). Catalysed by D-3-phosphoglycerate dehydrogenase / 2-oxoglutarate reductase: serA (QQG91_00265), QQG91_08940.
2) 3-Phosphonooxypyruvate => O-Phospho-L-serine. O-Phospho-L-serine + 2-Oxoglutarate <=> 3-Phosphonooxypyruvate + L-Glutamate (R04173, EC 2.6.1.52). Catalysed by phosphoserine aminotransferase: QQG91_00270.
3) O-Phospho-L-serine => L-Serine. O-Phospho-L-serine + H2O <=> L-Serine + Orthophosphate (R00582, EC 3.1.3.3). Catalysed by phosphoserine phosphatase: serB (QQG91_00280).

## Formaldehyde assimilation, serine pathway (module M00346, partly present)
1) Glycine => L-Serine. 5,10-Methylenetetrahydrofolate + Glycine + H2O <=> Tetrahydrofolate + L-Serine (R00945, EC 2.1.2.1). Catalysed by glycine hydroxymethyltransferase: glyA (QQG91_03170).
2) L-Serine => Hydroxypyruvate. L-Serine + Glyoxylate <=> Hydroxypyruvate + Glycine (R00588, EC 2.6.1.45). Catalysed by alanine-glyoxylate transaminase / serine-glyoxylate transaminase / serine-pyruvate transaminase: QQG91_10305.
3) Hydroxypyruvate => D-Glycerate. Reaction R01388. No gene is listed for this step.
4) D-Glycerate => 2-Phospho-D-glycerate. D-Glycerate + ATP <=> 2-Phospho-D-glycerate + ADP (R08572, EC 2.7.1.165). Catalysed by glycerate 2-kinase: QQG91_07880.
5) 2-Phospho-D-glycerate <=> Phosphoenolpyruvate. 2-Phospho-D-glycerate <=> Phosphoenolpyruvate + H2O (R00658, EC 4.2.1.11). Catalysed by enolase 1/2/3: eno (QQG91_05905).
6) Phosphoenolpyruvate => Oxaloacetate. Reaction R00345. No gene is listed for this step.
7) Oxaloacetate => (S)-Malate. (S)-Malate + NAD+ <=> Oxaloacetate + NADH + H+ (R00342, EC 1.1.1.37). Catalysed by malate dehydrogenase: mdh (QQG91_11215).
8) (S)-Malate => L-Malyl-CoA. Reaction R01256. No gene is listed for this step.
9) L-Malyl-CoA => Glyoxylate. L-Malyl-CoA <=> Acetyl-CoA + Glyoxylate (R00473, EC 4.1.3.24). Catalysed by malyl-CoA/(S)-citramalyl-CoA lyase: QQG91_12775.
10) Glyoxylate => Glycine. Reaction R00588 (QQG91_10305), as in step 2 of module M00346.

## Further reactions
  Acetate <=> Acetyl-CoA. ATP + Acetate + CoA <=> AMP + Diphosphate + Acetyl-CoA (R00235, EC 6.2.1.1). Catalysed by acetyl-CoA synthetase: acs (QQG91_08170), acs (QQG91_15515).
  (2R)-3-Sulfolactate => 3-Sulfopyruvate. (2R)-3-Sulfolactate + NAD+ <=> 3-Sulfopyruvate + NADH + H+ (R07136, EC 1.1.1.37). Catalysed by malate dehydrogenase: mdh.
  Trimethylamine => 2-(Methylthio)ethanesulfonate. Trimethylamine + Coenzyme M <=> 2-(Methylthio)ethanesulfonate + Dimethylamine (R09124, EC 2.1.1.250). Catalysed by trimethylamine---corrinoid protein Co-methyltransferase: QQG91_02660, QQG91_06795.
  Glycerone phosphate <=> D-Fructose 1,6-bisphosphate. D-Fructose 1,6-bisphosphate <=> Glycerone phosphate + D-Glyceraldehyde 3-phosphate (R01068, EC 4.1.2.13). Catalysed by fructose-bisphosphate aldolase, class II: QQG91_03010; fructose-bisphosphate aldolase, class I: QQG91_07440.
  D-Fructose 1,6-bisphosphate => D-Fructose 6-phosphate. D-Fructose 1,6-bisphosphate + H2O <=> D-Fructose 6-phosphate + Orthophosphate (R00762, EC 3.1.3.11). Catalysed by fructose-1,6-bisphosphatase II / sedoheptulose-1,7-bisphosphatase: glpX (QQG91_03710).
  L-Serine => 5,10-Methylenetetrahydromethanopterin. L-Serine + 5,6,7,8-Tetrahydromethanopterin <=> 5,10-Methylenetetrahydromethanopterin + Glycine + H2O (R09099, EC 2.1.2.1). Catalysed by glycine hydroxymethyltransferase: glyA.
  2-Phospho-D-glycerate <=> 3-Phospho-D-glycerate (R01518, EC 5.4.2.12). Catalysed by 2,3-bisphosphoglycerate-independent phosphoglycerate mutase: gpmI (QQG91_00315).
  Formate => CO2. Formate + NAD+ <=> H+ + CO2 + NADH (R00519, EC 1.17.1.9). Catalysed by formate dehydrogenase major subunit: fdhF (QQG91_02645); formate dehydrogenase beta subunit: QQG91_02640.
  S-(Hydroxymethyl)glutathione => S-Formylglutathione. S-(Hydroxymethyl)glutathione + NAD+ <=> S-Formylglutathione + NADH + H+ (R06983, EC 1.1.1.284). Catalysed by S-(hydroxymethyl)glutathione dehydrogenase / alcohol dehydrogenase: QQG91_00325.
  S-Formylglutathione => Formate. S-Formylglutathione + H2O <=> Formate + Glutathione (R00527, EC 3.1.2.12). Catalysed by S-formylglutathione hydrolase: fghA (QQG91_00715).

## Modules complete in this genome
  Serine biosynthesis, glycerate-3P => serine (M00020)
